Biosynthesis of amino acids - Paeniglutamicibacter sp. Y32M11
KEGG pathway paey01230
Organism: Paeniglutamicibacter sp. Y32M11 (Prokaryotes > Bacteria > Actinomycetota > Paeniglutamicibacter)
Genes are placed on KEGG's reference pathway by orthology. The organism may not use every step.
Class: Pathway map

This map presents a modular architecture of the biosynthesis pathways of twenty amino acids, which may be viewed as consisting of the core part and its extensions. The core part is the KEGG module for conversion of three-carbon compounds from glyceraldehyde-3P to pyruvate, together with the pathways around serine and glycine. This KEGG module is the most conserved one in the KEGG MODULE database and is found in almost all the completely sequenced genomes. The extensions are the pathways containing the reaction modules RM001, RM033, RM032, and RM002 for biosynthesis of branched-chain amino acids (left) and basic amino acids (bottom), and the pathways for biosynthesis of histidine and aromatic amino acids (top right). It is interesting to note that the so-called essential amino acids that cannot be synthesized in human and other organisms generally appear in these extensions. Furthermore, the bottom extension of basic amino acids appears to be most divergent containing multiple pathways for lysine biosynthesis and multiple gene sets for arginine biosynthesis.

## Valine/isoleucine biosynthesis, pyruvate => valine / 2-oxobutanoate => isoleucine (module M00019, complete in this genome)
1. Pyruvate => (S)-2-Acetolactate. (S)-2-Acetolactate + CO2 <=> 2 Pyruvate (R00226, EC 2.2.1.6). Catalysed by acetolactate synthase I/II/III large subunit: KUF55_02880, KUF55_10720, KUF55_13035, KUF55_14675; acetolactate synthase I/III small subunit: ilvN (KUF55_10715).
2. (S)-2-Acetolactate <=> 3-Hydroxy-3-methyl-2-oxobutanoic acid (R05071, EC 1.1.1.86). Catalysed by ketol-acid reductoisomerase: ilvC (KUF55_10710).
3. 3-Hydroxy-3-methyl-2-oxobutanoic acid => (R)-2,3-Dihydroxy-3-methylbutanoate. (R)-2,3-Dihydroxy-3-methylbutanoate + NADP+ <=> 3-Hydroxy-3-methyl-2-oxobutanoic acid + NADPH + H+ (R04440, EC 1.1.1.86). Catalysed by ketol-acid reductoisomerase: ilvC.
  Alternative to steps 2-3: (S)-2-Acetolactate => (R)-2,3-Dihydroxy-3-methylbutanoate. (R)-2,3-Dihydroxy-3-methylbutanoate + NADP+ <=> (S)-2-Acetolactate + NADPH + H+ (R04439, EC 1.1.1.86). Catalysed by ketol-acid reductoisomerase: ilvC.
4. (R)-2,3-Dihydroxy-3-methylbutanoate => 3-Methyl-2-oxobutanoic acid. (R)-2,3-Dihydroxy-3-methylbutanoate <=> 3-Methyl-2-oxobutanoic acid + H2O (R04441, EC 4.2.1.9). Catalysed by dihydroxy-acid dehydratase: ilvD (KUF55_03450), ilvD (KUF55_10725).
5. 3-Methyl-2-oxobutanoic acid <=> L-Valine. L-Valine + 2-Oxoglutarate <=> 3-Methyl-2-oxobutanoic acid + L-Glutamate (R01214, EC 2.6.1.42). Catalysed by branched-chain amino acid aminotransferase: KUF55_10560.
6. New starting compound: 2-Oxobutanoate => (S)-2-Aceto-2-hydroxybutanoate. Pyruvate + 2-Oxobutanoate <=> (S)-2-Aceto-2-hydroxybutanoate + CO2 (R08648, EC 2.2.1.6). Catalysed by acetolactate synthase I/II/III large subunit: KUF55_02880, KUF55_10720, KUF55_13035, KUF55_14675; acetolactate synthase I/III small subunit: ilvN.
7. (S)-2-Aceto-2-hydroxybutanoate <=> (R)-3-Hydroxy-3-methyl-2-oxopentanoate (R05069, EC 1.1.1.86). Catalysed by ketol-acid reductoisomerase: ilvC.
8. (R)-3-Hydroxy-3-methyl-2-oxopentanoate => (R)-2,3-Dihydroxy-3-methylpentanoate. (R)-2,3-Dihydroxy-3-methylpentanoate + NADP+ <=> (R)-3-Hydroxy-3-methyl-2-oxopentanoate + NADPH + H+ (R05068, EC 1.1.1.86). Catalysed by ketol-acid reductoisomerase: ilvC.
9. (R)-2,3-Dihydroxy-3-methylpentanoate => (S)-3-Methyl-2-oxopentanoic acid. (R)-2,3-Dihydroxy-3-methylpentanoate <=> (S)-3-Methyl-2-oxopentanoic acid + H2O (R05070, EC 4.2.1.9). Catalysed by dihydroxy-acid dehydratase: ilvD.
10. (S)-3-Methyl-2-oxopentanoic acid <=> L-Isoleucine. L-Isoleucine + 2-Oxoglutarate <=> (S)-3-Methyl-2-oxopentanoic acid + L-Glutamate (R02199, EC 2.6.1.42). Catalysed by branched-chain amino acid aminotransferase: KUF55_10560.

## Lysine biosynthesis, succinyl-DAP pathway, aspartate => lysine (module M00016, complete in this genome)
1. L-Aspartate => 4-Phospho-L-aspartate. ATP + L-Aspartate <=> ADP + 4-Phospho-L-aspartate (R00480, EC 2.7.2.4). Catalysed by aspartate kinase: KUF55_01280.
2. 4-Phospho-L-aspartate => L-Aspartate 4-semialdehyde. L-Aspartate 4-semialdehyde + Orthophosphate + NADP+ <=> 4-Phospho-L-aspartate + NADPH + H+ (R02291, EC 1.2.1.11). Catalysed by aspartate-semialdehyde dehydrogenase: asd (KUF55_12550).
3. L-Aspartate 4-semialdehyde => (2S,4S)-4-Hydroxy-2,3,4,5-tetrahydrodipicolinate. L-Aspartate 4-semialdehyde + Pyruvate <=> (2S,4S)-4-Hydroxy-2,3,4,5-tetrahydrodipicolinate + H2O (R10147, EC 4.3.3.7). Catalysed by 4-hydroxy-tetrahydrodipicolinate synthase: dapA (KUF55_05455), KUF55_14710, KUF55_15860.
4. (2S,4S)-4-Hydroxy-2,3,4,5-tetrahydrodipicolinate => 2,3,4,5-Tetrahydrodipicolinate. 2,3,4,5-Tetrahydrodipicolinate + NAD+ + H2O <=> (2S,4S)-4-Hydroxy-2,3,4,5-tetrahydrodipicolinate + NADH + H+ (R04198, EC 1.17.1.8). Catalysed by 4-hydroxy-tetrahydrodipicolinate reductase: dapB (KUF55_05385). Alternatively: 2,3,4,5-Tetrahydrodipicolinate + NADP+ + H2O <=> (2S,4S)-4-Hydroxy-2,3,4,5-tetrahydrodipicolinate + NADPH + H+ (R04199, EC 1.17.1.8). Catalysed by 4-hydroxy-tetrahydrodipicolinate reductase: dapB.
5. 2,3,4,5-Tetrahydrodipicolinate => N-Succinyl-2-L-amino-6-oxoheptanedioate. Succinyl-CoA + 2,3,4,5-Tetrahydrodipicolinate + H2O <=> CoA + N-Succinyl-2-L-amino-6-oxoheptanedioate (R04365, EC 2.3.1.117). Catalysed by 2,3,4,5-tetrahydropyridine-2,6-dicarboxylate N-succinyltransferase: dapD (KUF55_11820).
6. N-Succinyl-2-L-amino-6-oxoheptanedioate => N-Succinyl-LL-2,6-diaminoheptanedioate. N-Succinyl-LL-2,6-diaminoheptanedioate + 2-Oxoglutarate <=> N-Succinyl-2-L-amino-6-oxoheptanedioate + L-Glutamate (R04475, EC 2.6.1.17). Catalysed by acetylornithine/N-succinyldiaminopimelate aminotransferase: KUF55_05835; N-succinyldiaminopimelate aminotransferase: KUF55_10440.
7. N-Succinyl-LL-2,6-diaminoheptanedioate => LL-2,6-Diaminoheptanedioate. N-Succinyl-LL-2,6-diaminoheptanedioate + H2O <=> Succinate + LL-2,6-Diaminoheptanedioate (R02734, EC 3.5.1.18). Catalysed by succinyl-diaminopimelate desuccinylase: dapE (KUF55_11815).
8. LL-2,6-Diaminoheptanedioate <=> meso-2,6-Diaminoheptanedioate (R02735, EC 5.1.1.7). Catalysed by diaminopimelate epimerase: dapF (KUF55_05625).
9. meso-2,6-Diaminoheptanedioate => L-Lysine. meso-2,6-Diaminoheptanedioate <=> L-Lysine + CO2 (R00451, EC 4.1.1.20). Catalysed by diaminopimelate decarboxylase: KUF55_04380, lysA (KUF55_11345).

## Methionine biosynthesis, aspartate => homoserine => methionine (module M00017, complete in this genome)
1. L-Aspartate => 4-Phospho-L-aspartate. Reaction R00480 (KUF55_01280), as in step 1 of module M00016.
2. 4-Phospho-L-aspartate => L-Aspartate 4-semialdehyde. Reaction R02291 (asd), as in step 2 of module M00016.
3. L-Aspartate 4-semialdehyde => L-Homoserine. L-Homoserine + NAD+ <=> L-Aspartate 4-semialdehyde + NADH + H+ (R01773, EC 1.1.1.3). Catalysed by homoserine dehydrogenase: KUF55_11340. Alternatively: L-Homoserine + NADP+ <=> L-Aspartate 4-semialdehyde + NADPH + H+ (R01775, EC 1.1.1.3). Catalysed by homoserine dehydrogenase: KUF55_11340.
4. L-Homoserine => O-Succinyl-L-homoserine. Succinyl-CoA + L-Homoserine <=> CoA + O-Succinyl-L-homoserine (R01777, EC 2.3.1.46). Catalysed by homoserine O-acetyltransferase/O-succinyltransferase: KUF55_04565.
5. O-Succinyl-L-homoserine => L-Cystathionine. O-Succinyl-L-homoserine + L-Cysteine <=> L-Cystathionine + Succinate (R03260, EC 2.5.1.48). Catalysed by cystathionine gamma-synthase: KUF55_02130, KUF55_03475, KUF55_12640.
6. From the product of step 3: L-Homoserine => O-Phospho-L-homoserine. ATP + L-Homoserine <=> ADP + O-Phospho-L-homoserine (R01771, EC 2.7.1.39). Catalysed by homoserine kinase: thrB (KUF55_11330).
7. O-Phospho-L-homoserine => L-Cystathionine. Reaction R13363. No gene is listed for this step.
8. L-Cystathionine => L-Homocysteine. L-Cystathionine + H2O <=> L-Homocysteine + Ammonia + Pyruvate (R01286, EC 4.4.1.13). Catalysed by cysteine-S-conjugate beta-lyase: KUF55_03340.
9. L-Homocysteine => L-Methionine. 5-Methyltetrahydropteroyltri-L-glutamate + L-Homocysteine <=> Tetrahydropteroyltri-L-glutamate + L-Methionine (R04405, EC 2.1.1.14). Catalysed by 5-methyltetrahydropteroyltriglutamate--homocysteine methyltransferase: metE (KUF55_03465).

## Histidine biosynthesis, PRPP => histidine (module M00026, complete in this genome)
1. 5-Phospho-alpha-D-ribose 1-diphosphate => 1-(5-Phospho-D-ribosyl)-ATP. 1-(5-Phospho-D-ribosyl)-ATP + Diphosphate <=> ATP + 5-Phospho-alpha-D-ribose 1-diphosphate (R01071, EC 2.4.2.17). Catalysed by ATP phosphoribosyltransferase: hisG (KUF55_07210).
2. 1-(5-Phospho-D-ribosyl)-ATP => Phosphoribosyl-AMP. 1-(5-Phospho-D-ribosyl)-ATP + H2O <=> Phosphoribosyl-AMP + Diphosphate (R04035, EC 3.6.1.31). Catalysed by phosphoribosyl-ATP pyrophosphohydrolase: KUF55_07205.
3. Phosphoribosyl-AMP => 5-(5-Phospho-D-ribosylaminoformimino)-1-(5-phosphoribosyl)-imidazole-4-carboxamide. Phosphoribosyl-AMP + H2O <=> 5-(5-Phospho-D-ribosylaminoformimino)-1-(5-phosphoribosyl)-imidazole-4-carboxamide (R04037, EC 3.5.4.19). Catalysed by phosphoribosyl-AMP cyclohydrolase: hisI (KUF55_07250).
4. 5-(5-Phospho-D-ribosylaminoformimino)-1-(5-phosphoribosyl)-imidazole-4-carboxamide <=> N-(5'-Phospho-D-1'-ribulosylformimino)-5-amino-1-(5''-phospho-D-ribosyl)-4-imidazolecarboxamide (R04640, EC 5.3.1.16). Catalysed by phosphoribosyl isomerase A: priA (KUF55_05675).
5. N-(5'-Phospho-D-1'-ribulosylformimino)-5-amino-1-(5''-phospho-D-ribosyl)-4-imidazolecarboxamide => D-erythro-1-(Imidazol-4-yl)glycerol 3-phosphate. N-(5'-Phospho-D-1'-ribulosylformimino)-5-amino-1-(5''-phospho-D-ribosyl)-4-imidazolecarboxamide + L-Glutamine <=> D-erythro-1-(Imidazol-4-yl)glycerol 3-phosphate + 1-(5'-Phosphoribosyl)-5-amino-4-imidazolecarboxamide + L-Glutamate (R04558, EC 4.3.2.10). Catalysed by imidazole glycerol-phosphate synthase subunit HisF: hisF (KUF55_07215); imidazole glycerol-phosphate synthase subunit HisH: hisH (KUF55_05665).
6. D-erythro-1-(Imidazol-4-yl)glycerol 3-phosphate => 3-(Imidazol-4-yl)-2-oxopropyl phosphate. D-erythro-1-(Imidazol-4-yl)glycerol 3-phosphate <=> 3-(Imidazol-4-yl)-2-oxopropyl phosphate + H2O (R03457, EC 4.2.1.19). Catalysed by imidazoleglycerol-phosphate dehydratase: hisB (KUF55_05660).
7. 3-(Imidazol-4-yl)-2-oxopropyl phosphate => L-Histidinol phosphate. L-Histidinol phosphate + 2-Oxoglutarate <=> 3-(Imidazol-4-yl)-2-oxopropyl phosphate + L-Glutamate (R03243, EC 2.6.1.9). Catalysed by histidinol-phosphate aminotransferase: hisC (KUF55_00620), KUF55_05655, KUF55_15705.
8. L-Histidinol phosphate => L-Histidinol. L-Histidinol phosphate + H2O <=> L-Histidinol + Orthophosphate (R03013, EC 3.1.3.15). Catalysed by histidinol-phosphatase: hisN (KUF55_11495).
9. L-Histidinol => L-Histidinal. L-Histidinol + NAD+ <=> L-Histidinal + NADH + H+ (R03012, EC 1.1.1.23). Catalysed by histidinol dehydrogenase: hisD (KUF55_06660).
10. L-Histidinal => L-Histidine. L-Histidinal + H2O + NAD+ <=> L-Histidine + NADH + H+ (R01163, EC 1.1.1.23). Catalysed by histidinol dehydrogenase: hisD.

## Shikimate pathway, phosphoenolpyruvate + erythrose-4P => chorismate (module M00022, complete in this genome)
1. Phosphoenolpyruvate + D-Erythrose 4-phosphate => 2-Dehydro-3-deoxy-D-arabino-heptonate 7-phosphate. Phosphoenolpyruvate + D-Erythrose 4-phosphate + H2O <=> 2-Dehydro-3-deoxy-D-arabino-heptonate 7-phosphate + Orthophosphate (R01826, EC 2.5.1.54). Catalysed by 3-deoxy-7-phosphoheptulonate synthase: KUF55_06190, KUF55_13245.
2. 2-Dehydro-3-deoxy-D-arabino-heptonate 7-phosphate => 3-Dehydroquinate. 2-Dehydro-3-deoxy-D-arabino-heptonate 7-phosphate <=> 3-Dehydroquinate + Orthophosphate (R03083, EC 4.2.3.4). Catalysed by 3-dehydroquinate synthase: aroB (KUF55_08405).
3. 3-Dehydroquinate => 3-Dehydroshikimate. 3-Dehydroquinate <=> 3-Dehydroshikimate + H2O (R03084, EC 4.2.1.10). Catalysed by 3-dehydroquinate dehydratase II: aroQ (KUF55_13385).
4. 3-Dehydroshikimate => Shikimate. Shikimate + NADP+ <=> 3-Dehydroshikimate + NADPH + H+ (R02413, EC 1.1.1.25). Catalysed by shikimate dehydrogenase: KUF55_01480.
5. Shikimate => Shikimate 3-phosphate. ATP + Shikimate <=> ADP + Shikimate 3-phosphate (R02412, EC 2.7.1.71). Catalysed by shikimate kinase: KUF55_08400.
6. Shikimate 3-phosphate => 5-O-(1-Carboxyvinyl)-3-phosphoshikimate. Phosphoenolpyruvate + Shikimate 3-phosphate <=> Orthophosphate + 5-O-(1-Carboxyvinyl)-3-phosphoshikimate (R03460, EC 2.5.1.19). Catalysed by 3-phosphoshikimate 1-carboxyvinyltransferase: aroA (KUF55_11485).
7. 5-O-(1-Carboxyvinyl)-3-phosphoshikimate => Chorismate. 5-O-(1-Carboxyvinyl)-3-phosphoshikimate <=> Chorismate + Orthophosphate (R01714, EC 4.2.3.5). Catalysed by chorismate synthase: aroC (KUF55_08395).

## Glycolysis, core module involving three-carbon compounds (module M00002, complete in this genome)
1. Glycerone phosphate <=> D-Glyceraldehyde 3-phosphate. D-Glyceraldehyde 3-phosphate <=> Glycerone phosphate (R01015, EC 5.3.1.1). Catalysed by triosephosphate isomerase (TIM): tpiA (KUF55_07535).
2. D-Glyceraldehyde 3-phosphate <=> 3-Phospho-D-glyceroyl phosphate. D-Glyceraldehyde 3-phosphate + Orthophosphate + NAD+ <=> 3-Phospho-D-glyceroyl phosphate + NADH + H+ (R01061, EC 1.2.1.12). Catalysed by glyceraldehyde 3-phosphate dehydrogenase (phosphorylating): gap (KUF55_07525), KUF55_09830.
3. 3-Phospho-D-glyceroyl phosphate <=> 3-Phospho-D-glycerate. ATP + 3-Phospho-D-glycerate <=> ADP + 3-Phospho-D-glyceroyl phosphate (R01512, EC 2.7.2.3). Catalysed by phosphoglycerate kinase: KUF55_07530.
4. 3-Phospho-D-glycerate <=> 2-Phospho-D-glycerate. 2-Phospho-D-glycerate <=> 3-Phospho-D-glycerate (R01518, EC 5.4.2.11). Catalysed by 2,3-bisphosphoglycerate-dependent phosphoglycerate mutase: KUF55_02155.
5. 2-Phospho-D-glycerate <=> Phosphoenolpyruvate. 2-Phospho-D-glycerate <=> Phosphoenolpyruvate + H2O (R00658, EC 4.2.1.11). Catalysed by enolase 1/2/3: eno (KUF55_03730).
6. Phosphoenolpyruvate => Pyruvate. ATP + Pyruvate <=> ADP + Phosphoenolpyruvate (R00200, EC 2.7.1.40). Catalysed by pyruvate kinase: pyk (KUF55_07300).

## Ornithine biosynthesis, glutamate => ornithine (module M00028, complete in this genome)
1. L-Glutamate => N-Acetyl-L-glutamate. Acetyl-CoA + L-Glutamate <=> CoA + N-Acetyl-L-glutamate (R00259, EC 2.3.1.1). Catalysed by amino-acid N-acetyltransferase: KUF55_00515; glutamate N-acetyltransferase / amino-acid N-acetyltransferase: argJ (KUF55_05825); N-acetylglutamate synthase: KUF55_07220.
2. N-Acetyl-L-glutamate => N-Acetyl-L-glutamate 5-phosphate. ATP + N-Acetyl-L-glutamate <=> ADP + N-Acetyl-L-glutamate 5-phosphate (R02649, EC 2.7.2.8). Catalysed by acetylglutamate kinase: argB (KUF55_05830).
3. N-Acetyl-L-glutamate 5-phosphate => N-Acetyl-L-glutamate 5-semialdehyde. N-Acetyl-L-glutamate 5-semialdehyde + Orthophosphate + NADP+ <=> N-Acetyl-L-glutamate 5-phosphate + NADPH + H+ (R03443, EC 1.2.1.38). Catalysed by N-acetyl-gamma-glutamyl-phosphate reductase: argC (KUF55_05820).
4. N-Acetyl-L-glutamate 5-semialdehyde => N-Acetylornithine. N-Acetylornithine + 2-Oxoglutarate <=> N-Acetyl-L-glutamate 5-semialdehyde + L-Glutamate (R02283, EC 2.6.1.11). Catalysed by acetylornithine/N-succinyldiaminopimelate aminotransferase: KUF55_05835.
5. N-Acetylornithine => L-Ornithine. N-Acetylornithine + L-Glutamate <=> L-Ornithine + N-Acetyl-L-glutamate (R02282, EC 2.3.1.35). Catalysed by glutamate N-acetyltransferase / amino-acid N-acetyltransferase: argJ.

## Pentose phosphate pathway, non-oxidative phase, fructose-6P => ribose-5P (module M00007, complete in this genome)
1. D-Fructose 6-phosphate + D-Glyceraldehyde 3-phosphate <=> D-Erythrose 4-phosphate + D-Xylulose 5-phosphate (R01067, EC 2.2.1.1). Catalysed by transketolase: tkt (KUF55_07580).
2. D-Erythrose 4-phosphate + D-Fructose 6-phosphate <=> Sedoheptulose 7-phosphate + D-Glyceraldehyde 3-phosphate. Sedoheptulose 7-phosphate + D-Glyceraldehyde 3-phosphate <=> D-Erythrose 4-phosphate + D-Fructose 6-phosphate (R08575, EC 2.2.1.2). Catalysed by transaldolase: tal (KUF55_07575).
3. Sedoheptulose 7-phosphate + D-Glyceraldehyde 3-phosphate <=> D-Ribose 5-phosphate + D-Xylulose 5-phosphate (R01641, EC 2.2.1.1). Catalysed by transketolase: tkt.
4. D-Xylulose 5-phosphate <=> D-Ribulose 5-phosphate. D-Ribulose 5-phosphate <=> D-Xylulose 5-phosphate (R01529, EC 5.1.3.1). Catalysed by ribulose-phosphate 3-epimerase: rpe (KUF55_07145).
5. D-Ribulose 5-phosphate <=> D-Ribose 5-phosphate. D-Ribose 5-phosphate <=> D-Ribulose 5-phosphate (R01056, EC 5.3.1.6). Catalysed by ribose 5-phosphate isomerase B: KUF55_07755.

## Serine biosynthesis, glycerate-3P => serine (module M00020, complete in this genome)
1. 3-Phospho-D-glycerate <=> 3-Phosphonooxypyruvate. 3-Phospho-D-glycerate + NAD+ <=> 3-Phosphonooxypyruvate + NADH + H+ (R01513, EC 1.1.1.95). Catalysed by D-3-phosphoglycerate dehydrogenase / 2-oxoglutarate reductase: serA (KUF55_10620).
2. 3-Phosphonooxypyruvate <=> O-Phospho-L-serine. O-Phospho-L-serine + 2-Oxoglutarate <=> 3-Phosphonooxypyruvate + L-Glutamate (R04173, EC 2.6.1.52). Catalysed by phosphoserine aminotransferase: serC (KUF55_02515).
3. O-Phospho-L-serine => L-Serine. O-Phospho-L-serine + H2O <=> L-Serine + Orthophosphate (R00582, EC 3.1.3.3). Catalysed by phosphoserine phosphatase: serB (KUF55_09715).

## Citrate cycle, first carbon oxidation, oxaloacetate => 2-oxoglutarate (module M00010, complete in this genome)
1. Oxaloacetate + Acetyl-CoA => Citrate. Citrate + CoA <=> Acetyl-CoA + H2O + Oxaloacetate (R00351, EC 2.3.3.1, 2.3.3.5). Catalysed by citrate synthase: KUF55_11835; 2-methylcitrate synthase: KUF55_06045.
2. Citrate => Isocitrate. Citrate <=> cis-Aconitate + H2O (R01325, EC 4.2.1.3). Catalysed by aconitate hydratase A / 2-methylisocitrate dehydratase: acnA (KUF55_06895). Then: Isocitrate <=> cis-Aconitate + H2O (R01900, EC 4.2.1.3). Catalysed by aconitate hydratase A / 2-methylisocitrate dehydratase: acnA. Alternatively: Citrate <=> Isocitrate (R01324, EC 4.2.1.3). Catalysed by aconitate hydratase A / 2-methylisocitrate dehydratase: acnA.
3. Isocitrate => 2-Oxoglutarate. Isocitrate + NADP+ <=> Oxalosuccinate + NADPH + H+ (R01899, EC 1.1.1.42). Catalysed by isocitrate dehydrogenase: KUF55_03440, KUF55_05105. Then: Oxalosuccinate <=> 2-Oxoglutarate + CO2 (R00268, EC 1.1.1.42). Catalysed by isocitrate dehydrogenase: KUF55_03440, KUF55_05105. Alternatively: Isocitrate + NADP+ <=> 2-Oxoglutarate + CO2 + NADPH + H+ (R00267, EC 1.1.1.42). Catalysed by isocitrate dehydrogenase: KUF55_03440, KUF55_05105.

## Proline biosynthesis, glutamate => proline (module M00015, complete in this genome)
1. L-Glutamate => L-Glutamyl 5-phosphate. ATP + L-Glutamate <=> ADP + L-Glutamyl 5-phosphate (R00239, EC 2.7.2.11). Catalysed by glutamate 5-kinase: proB (KUF55_07935).
2. L-Glutamyl 5-phosphate => L-Glutamate 5-semialdehyde. L-Glutamate 5-semialdehyde + Orthophosphate + NADP+ <=> L-Glutamyl 5-phosphate + NADPH + H+ (R03313, EC 1.2.1.41). Catalysed by glutamate-5-semialdehyde dehydrogenase: KUF55_07940.
3. L-Glutamate 5-semialdehyde => (S)-1-Pyrroline-5-carboxylate. L-Glutamate 5-semialdehyde <=> (S)-1-Pyrroline-5-carboxylate + H2O (R03314). Non-enzymatic.
4. (S)-1-Pyrroline-5-carboxylate => L-Proline. L-Proline + NADP+ <=> (S)-1-Pyrroline-5-carboxylate + NADPH + H+ (R01251, EC 1.5.1.2). Catalysed by pyrroline-5-carboxylate reductase: proC (KUF55_13275).

## Arginine biosynthesis, ornithine => arginine (module M00844, complete in this genome)
1. Carbamoyl phosphate + L-Ornithine => L-Citrulline. Carbamoyl phosphate + L-Ornithine <=> Orthophosphate + L-Citrulline (R01398, EC 2.1.3.3). Catalysed by ornithine carbamoyltransferase: argF (KUF55_05840).
2. L-Citrulline + L-Aspartate => N-(L-Arginino)succinate. ATP + L-Citrulline + L-Aspartate <=> AMP + Diphosphate + N-(L-Arginino)succinate (R01954, EC 6.3.4.5). Catalysed by argininosuccinate synthase: argG (KUF55_06970).
3. N-(L-Arginino)succinate => L-Arginine + Fumarate. N-(L-Arginino)succinate <=> Fumarate + L-Arginine (R01086, EC 4.3.2.1). Catalysed by argininosuccinate lyase: argH (KUF55_05880).

## Cysteine biosynthesis, serine => cysteine (module M00021, complete in this genome)
1. L-Serine => O-Acetyl-L-serine. L-Serine + Acetyl-CoA <=> O-Acetyl-L-serine + CoA (R00586, EC 2.3.1.30). Catalysed by serine O-acetyltransferase: cysE (KUF55_09880).
2. O-Acetyl-L-serine + Hydrogen sulfide => L-Cysteine. O-Acetyl-L-serine + Hydrogen sulfide <=> L-Cysteine + Acetate (R00897, EC 2.5.1.47). Catalysed by cysteine synthase: cysK (KUF55_09875).

## Tryptophan biosynthesis, chorismate => tryptophan (module M00023, partly present)
1. Chorismate => Anthranilate. Chorismate + Ammonia <=> Anthranilate + Pyruvate + H2O (R00985, EC 4.1.3.27). Catalysed by anthranilate synthase component I: KUF55_07255. Alternatively: Chorismate + L-Glutamine <=> Anthranilate + Pyruvate + L-Glutamate (R00986, EC 4.1.3.27). Catalysed by anthranilate synthase component I: KUF55_07255.
2. Anthranilate => N-(5-Phospho-D-ribosyl)anthranilate. N-(5-Phospho-D-ribosyl)anthranilate + Diphosphate <=> Anthranilate + 5-Phospho-alpha-D-ribose 1-diphosphate (R01073, EC 2.4.2.18). Catalysed by anthranilate phosphoribosyltransferase: trpD (KUF55_08730).
3. N-(5-Phospho-D-ribosyl)anthranilate <=> 1-(2-Carboxyphenylamino)-1-deoxy-D-ribulose 5-phosphate (R03509, EC 5.3.1.24). Catalysed by phosphoribosylanthranilate isomerase: KUF55_15675; phosphoribosyl isomerase A: priA.
4. 1-(2-Carboxyphenylamino)-1-deoxy-D-ribulose 5-phosphate => Indoleglycerol phosphate. 1-(2-Carboxyphenylamino)-1-deoxy-D-ribulose 5-phosphate <=> Indoleglycerol phosphate + CO2 + H2O (R03508, EC 4.1.1.48). Catalysed by indole-3-glycerol phosphate synthase: trpC (KUF55_07270).
5. Indoleglycerol phosphate => L-Tryptophan. L-Serine + Indoleglycerol phosphate <=> L-Tryptophan + D-Glyceraldehyde 3-phosphate + H2O (R02722, EC 4.2.1.20). Catalysed by tryptophan synthase alpha chain: trpA (KUF55_07280); tryptophan synthase beta chain: trpB (KUF55_07275).

## Phenylalanine biosynthesis, chorismate => phenylpyruvate => phenylalanine (module M00024, partly present)
1. Chorismate <=> Prephenate (R01715, EC 5.4.99.5). Catalysed by chorismate mutase: KUF55_06450.
2. Prephenate => Phenylpyruvate. Prephenate <=> Phenylpyruvate + H2O + CO2 (R01373, EC 4.2.1.51). Catalysed by prephenate dehydratase: pheA (KUF55_00300).
3. Phenylpyruvate => L-Phenylalanine. L-Phenylalanine + 2-Oxoglutarate <=> Phenylpyruvate + L-Glutamate (R00694, EC 2.6.1.1, 2.6.1.9). Catalysed by aspartate aminotransferase: KUF55_12440; histidinol-phosphate aminotransferase: hisC, KUF55_05655, KUF55_15705.

## Tyrosine biosynthesis, chorismate => HPP => tyrosine (module M00025, partly present)
1. Chorismate => Prephenate. Reaction R01715 (KUF55_06450), as in step 1 of module M00024.
2. Prephenate => 3-(4-Hydroxyphenyl)pyruvate. Prephenate + NAD+ <=> 3-(4-Hydroxyphenyl)pyruvate + CO2 + NADH + H+ (R01728, EC 1.3.1.12). Catalysed by prephenate dehydrogenase: KUF55_06105.
3. 3-(4-Hydroxyphenyl)pyruvate => L-Tyrosine. L-Tyrosine + 2-Oxoglutarate <=> 3-(4-Hydroxyphenyl)pyruvate + L-Glutamate (R00734, EC 2.6.1.1, 2.6.1.9). Catalysed by aspartate aminotransferase: KUF55_12440; histidinol-phosphate aminotransferase: hisC, KUF55_05655, KUF55_15705.

## Isoleucine biosynthesis, pyruvate => 2-oxobutanoate (module M00535, partly present)
1. Pyruvate => (R)-2-Methylmalate. Reaction R07399. No gene is listed for this step.
2. (R)-2-Methylmalate => 2-Methylmaleate. (R)-2-Methylmalate <=> 2-Methylmaleate + H2O (R03896, EC 4.2.1.35). Catalysed by 3-isopropylmalate/(R)-2-methylmalate dehydratase large subunit: leuC (KUF55_10500); 3-isopropylmalate/(R)-2-methylmalate dehydratase small subunit: leuD (KUF55_10495).
3. 2-Methylmaleate => D-erythro-3-Methylmalate. 2-Methylmaleate + H2O <=> D-erythro-3-Methylmalate (R03898, EC 4.2.1.35). Catalysed by 3-isopropylmalate/(R)-2-methylmalate dehydratase large subunit: leuC; 3-isopropylmalate/(R)-2-methylmalate dehydratase small subunit: leuD.
4. D-erythro-3-Methylmalate => 2-Oxobutanoate. 2-Oxobutanoate + CO2 + NADH + H+ <=> D-erythro-3-Methylmalate + NAD+ (R00994, EC 1.1.1.85). Catalysed by 3-isopropylmalate dehydrogenase: KUF55_10565.

## Cysteine biosynthesis, methionine => cysteine (module M00609, partly present)
1. L-Methionine => S-Adenosyl-L-methionine. Orthophosphate + Diphosphate + S-Adenosyl-L-methionine <=> ATP + L-Methionine + H2O (R00177, EC 2.5.1.6). Catalysed by S-adenosylmethionine synthetase: metK (KUF55_08500).
2. S-Adenosyl-L-methionine => S-Adenosyl-L-homocysteine. Reaction R10404. No gene is listed for this step.
3. S-Adenosyl-L-homocysteine => S-Ribosyl-L-homocysteine. S-Adenosyl-L-homocysteine + H2O <=> S-Ribosyl-L-homocysteine + Adenine (R00194, EC 3.2.2.9). Catalysed by adenosylhomocysteine nucleosidase: mtnN (KUF55_09685).
4. S-Ribosyl-L-homocysteine => L-Homocysteine. S-Ribosyl-L-homocysteine <=> (S)-4,5-Dihydroxypentane-2,3-dione + L-Homocysteine (R01291, EC 4.4.1.21). Catalysed by S-ribosylhomocysteine lyase: KUF55_09680.
5. L-Homocysteine => L-Cystathionine. Reaction R10305. No gene is listed for this step.
6. L-Cystathionine => L-Cysteine. Reaction R01001. No gene is listed for this step.

## Formaldehyde assimilation, ribulose monophosphate pathway (module M00345, partly present)
1. D-Ribulose 5-phosphate + Formaldehyde <=> D-arabino-Hex-3-ulose 6-phosphate. Reaction R05338. No gene is listed for this step.
2. D-arabino-Hex-3-ulose 6-phosphate <=> D-Fructose 6-phosphate. Reaction R05339. No gene is listed for this step.
3. D-Fructose 6-phosphate <=> D-Fructose 1,6-bisphosphate. ATP + D-Fructose 6-phosphate <=> ADP + D-Fructose 1,6-bisphosphate (R00756, EC 2.7.1.11). Catalysed by ATP-dependent phosphofructokinase / diphosphate-dependent phosphofructokinase: KUF55_12470.
4. D-Fructose 1,6-bisphosphate <=> D-Glyceraldehyde 3-phosphate. D-Fructose 1,6-bisphosphate <=> Glycerone phosphate + D-Glyceraldehyde 3-phosphate (R01068, EC 4.1.2.13). Catalysed by fructose-bisphosphate aldolase, class II: fbaA (KUF55_00980), KUF55_04515.

## Further reactions
  L-Threonine => 2-Oxobutanoate. L-Threonine <=> 2-Oxobutanoate + Ammonia (R00996, EC 4.3.1.19). Catalysed by threonine dehydratase: ilvA (KUF55_03780).
  O-Phospho-L-homoserine => L-Threonine. O-Phospho-L-homoserine + H2O <=> L-Threonine + Orthophosphate (R01466, EC 4.2.3.1). Catalysed by threonine synthase: thrC (KUF55_11335).
  L-Arogenate => L-Phenylalanine. L-Arogenate <=> L-Phenylalanine + H2O + CO2 (R00691, EC 4.2.1.51). Catalysed by prephenate dehydratase: pheA.
  L-Serine + L-Homocysteine => L-Cystathionine. L-Serine + L-Homocysteine <=> L-Cystathionine + H2O (R01290, EC 4.2.1.22). Catalysed by cystathionine beta-synthase: KUF55_12645.
  D-Ribose 5-phosphate => 5-Phospho-alpha-D-ribose 1-diphosphate. ATP + D-Ribose 5-phosphate <=> AMP + 5-Phospho-alpha-D-ribose 1-diphosphate (R01049, EC 2.7.6.1). Catalysed by ribose-phosphate pyrophosphokinase: KUF55_04085, KUF55_15405.
  Pyruvate => Oxaloacetate. ATP + Pyruvate + HCO3- <=> ADP + Orthophosphate + Oxaloacetate (R00344, EC 6.4.1.1). Catalysed by pyruvate carboxylase: KUF55_06155.
  3-Methyl-2-oxobutanoic acid => alpha-Isopropylmalate. alpha-Isopropylmalate + CoA <=> Acetyl-CoA + 3-Methyl-2-oxobutanoic acid + H2O (R01213, EC 2.3.3.13). Catalysed by 2-isopropylmalate synthase: leuA (KUF55_08645).
  alpha-Isopropylmalate => (2R,3S)-3-Isopropylmalate. (2R,3S)-3-Isopropylmalate <=> alpha-Isopropylmalate (R10170, EC 4.2.1.33). Catalysed by 3-isopropylmalate/(R)-2-methylmalate dehydratase large subunit: leuC; 3-isopropylmalate/(R)-2-methylmalate dehydratase small subunit: leuD.
  (2R,3S)-3-Isopropylmalate => 4-Methyl-2-oxopentanoate. (2R,3S)-3-Isopropylmalate + NAD+ <=> 4-Methyl-2-oxopentanoate + CO2 + NADH + H+ (R10052, EC 1.1.1.85). Catalysed by 3-isopropylmalate dehydrogenase: KUF55_10565.
  L-Aspartate <=> Oxaloacetate. L-Aspartate + 2-Oxoglutarate <=> Oxaloacetate + L-Glutamate (R00355, EC 2.6.1.1). Catalysed by aspartate aminotransferase: KUF55_12440.
  L-Glutamate => L-Glutamine. ATP + L-Glutamate + Ammonia <=> ADP + Orthophosphate + L-Glutamine (R00253, EC 6.3.1.2). Catalysed by glutamine synthetase: glnA (KUF55_06690), glnA (KUF55_06705).
  L-Glutamine => L-Glutamate. 2 L-Glutamate + NADP+ <=> L-Glutamine + 2-Oxoglutarate + NADPH + H+ (R00114, EC 1.4.1.13). Catalysed by glutamate synthase (NADPH) large chain: gltB (KUF55_07290); glutamate synthase (NADPH) small chain: KUF55_07295.
  L-Threonine <=> Glycine. L-Threonine <=> Glycine + Acetaldehyde (R00751, EC 4.1.2.48). Catalysed by threonine aldolase: KUF55_07035.
  Glycine <=> L-Serine. 5,10-Methylenetetrahydrofolate + Glycine + H2O <=> Tetrahydrofolate + L-Serine (R00945, EC 2.1.2.1). Catalysed by glycine hydroxymethyltransferase: KUF55_02925, KUF55_03515, KUF55_14005.
  L-Serine => Pyruvate. L-Serine <=> Pyruvate + Ammonia (R00220, EC 4.3.1.17, 4.3.1.19). Catalysed by L-serine dehydratase: KUF55_14000; threonine dehydratase: ilvA.
  2-Oxoglutarate <=> L-Glutamate. L-Alanine + 2-Oxoglutarate <=> Pyruvate + L-Glutamate (R00258, EC 2.6.1.2). Catalysed by alanine-synthesizing transaminase: KUF55_11960.
  (S)-1-Pyrroline-5-carboxylate => L-Proline. L-Proline + NAD+ <=> (S)-1-Pyrroline-5-carboxylate + NADH + H+ (R01248, EC 1.5.1.2). Catalysed by pyrroline-5-carboxylate reductase: proC.
  O-Phospho-L-serine => L-Cysteine. O-Phospho-L-serine + Hydrogen sulfide <=> L-Cysteine + Orthophosphate (R07274, EC 2.5.1.47). Catalysed by cysteine synthase: cysK.
  L-Histidinol => L-Histidine. L-Histidinol + 2 NAD+ + H2O <=> L-Histidine + 2 NADH + 2 H+ (R01158, EC 1.1.1.23). Catalysed by histidinol dehydrogenase: hisD.
  L-Leucine <=> 4-Methyl-2-oxopentanoate. L-Leucine + 2-Oxoglutarate <=> 4-Methyl-2-oxopentanoate + L-Glutamate (R01090, EC 2.6.1.42). Catalysed by branched-chain amino acid aminotransferase: KUF55_10560.

## Modules complete in this genome
  Valine/isoleucine biosynthesis, pyruvate => valine / 2-oxobutanoate => isoleucine (M00019)
  Serine biosynthesis, glycerate-3P => serine (M00020)
  Cysteine biosynthesis, serine => cysteine (M00021)
  Shikimate pathway, phosphoenolpyruvate + erythrose-4P => chorismate (M00022)
  Histidine biosynthesis, PRPP => histidine (M00026)
  Ornithine biosynthesis, glutamate => ornithine (M00028)
  Citrate cycle, first carbon oxidation, oxaloacetate => 2-oxoglutarate (M00010)
  Glycolysis, core module involving three-carbon compounds (M00002)
  PRPP biosynthesis, ribose-5P => PRPP (M00005)
  Pentose phosphate pathway, non-oxidative phase, fructose-6P => ribose-5P (M00007)
  Proline biosynthesis, glutamate => proline (M00015)
  Lysine biosynthesis, succinyl-DAP pathway, aspartate => lysine (M00016)
  Methionine biosynthesis, aspartate => homoserine => methionine (M00017)
  Threonine biosynthesis, aspartate => homoserine => threonine (M00018)
  Isoleucine biosynthesis, threonine => 2-oxobutanoate => isoleucine (M00570)
  Leucine biosynthesis, 2-oxoisovalerate => 2-oxoisocaproate (M00432)
  Arginine biosynthesis, ornithine => arginine (M00844)
